AGORA 1.03 Lactobacillus acidophilus NCFM: Citric acid cycle
Organism: Lactobacillus acidophilus NCFM
8 reactions and 11 genes.

1. Citrate Lyase, EC 4.1.3.6
   Citrate -> acetate + Oxaloacetate  (cytosol)
   Genes: 272621.20.peg.886 or 272621.20.peg.885 or 272621.20.peg.887

2. phosphoenolpyruvate carboxykinase, EC 4.1.1.49
   ATP + Oxaloacetate -> ADP + CO2 + Phosphoenolpyruvate  (cytosol)
   Genes: 272621.20.peg.455

3. fumarate reductase
   Fumarate + Menaquinol 8 -> Menaquinone 8 + Succinate  (cytosol)
   Genes: 272621.20.peg.64 or 272621.20.peg.63 or 272621.20.peg.1355 or 272621.20.peg.878 or 272621.20.peg.65

4. succinate dehydrogenase (irreversible)
   Ubiquinone-8 + Succinate -> Fumarate + Ubiquinol-8  (cytosol)
   Genes: 272621.20.peg.64 or 272621.20.peg.63 or 272621.20.peg.1355 or 272621.20.peg.878 or 272621.20.peg.65

5. fumarate reductase, EC 1.3.99.1
   2-Demethylmenaquinol 8 + Fumarate -> 2-Demethylmenaquinone 8 + Succinate  (cytosol)
   Genes: 272621.20.peg.64 or 272621.20.peg.63 or 272621.20.peg.1355 or 272621.20.peg.878 or 272621.20.peg.65

6. fumarate reductase
   Fumarate + Ubiquinol-8 -> Ubiquinone-8 + Succinate  (cytosol)

7. Fumarase, EC 4.2.1.2
   Fumarate + H2O <-> (S)-malate(2-)  (cytosol)
   Genes: 272621.13.peg.865

8. malic enzyme (NAD), EC 1.1.1.38, 1.1.1.39
   (S)-malate(2-) + NAD+ -> CO2 + NADH + pyruvate  (cytosol)
   Genes: 272621.20.peg.1038

Genes: 272621.20.peg.886, 272621.20.peg.885, 272621.20.peg.887, 272621.20.peg.64, 272621.20.peg.63, 272621.20.peg.1355, 272621.20.peg.878, 272621.20.peg.65, 272621.13.peg.865, 272621.20.peg.1038, 272621.20.peg.455